EMBL GEMs Lascolabacillus massiliensis SIT8: Valine, leucine, and isoleucine metabolism
Organism: Lascolabacillus massiliensis SIT8
15 reactions and 12 genes.
The model file names no subsystems; reactions are grouped by the subsystem or pathway that their identifiers have in BiGG, VMH, KEGG or MetaCyc, so a group may be only a fragment of its pathway.

reaction | equation | compartment | EC | gene rule | PMID
Acetolactate synthase | H+ + 2 Pyruvate → (S)-2-Acetolactate + CO2 | cytosol | 2.2.1.6 | (WP_045089324.1 and WP_082057344.1) or (WP_053825992.1 and WP_082057344.1) | -
Ketol-acid reductoisomerase (2,3-dihydroxy-3-methylbutanoate) | (R)-2,3-Dihydroxy-3-methylbutanoate + NADP+ ⇌ (S)-2-Acetolactate + H+ + NADPH | cytosol | 1.1.1.86 | - | -
Dihydroxy-acid dehydratase (2,3-dihydroxy-3-methylbutanoate) | (R)-2,3-Dihydroxy-3-methylbutanoate → 3-Methyl-2-oxobutanoate + H2O | cytosol | 4.2.1.9 | WP_045089323.1 or WP_053826014.1 | -
2-isopropylmalate synthase | 3-Methyl-2-oxobutanoate + Acetyl-CoA + H2O → 3-Carboxy-3-hydroxy-4-methylpentanoate + CoA + H+ | cytosol | 2.3.3.13 | WP_045089318.1 or WP_045089321.1 | -
2-isopropylmalate hydratase | 2-Isopropylmaleate + H2O ⇌ 3-Carboxy-3-hydroxy-4-methylpentanoate | cytosol | 4.2.1.33 | WP_053826516.1 or (WP_053826515.1 and WP_053826516.1) | -
Valine transaminase | 2-Oxoglutarate + L-Valine ⇌ 3-Methyl-2-oxobutanoate + L-Glutamate | cytosol | 2.6.1.6 | WP_053827012.1 | -
Isoleucine transaminase | 2-Oxoglutarate + L-Isoleucine ⇌ (S)-3-Methyl-2-oxopentanoate + L-Glutamate | cytosol | 2.6.1.42 | WP_053827012.1 | -
Leucine transaminase | 2-Oxoglutarate + L-Leucine ⇌ 4-Methyl-2-oxopentanoate + L-Glutamate | cytosol | 2.6.1.67 | WP_053827012.1 | -
3-isopropylmalate dehydrogenase | 3-Carboxy-2-hydroxy-4-methylpentanoate + NAD+ → 3-Carboxy-4-methyl-2-oxopentanoate + H+ + NADH | cytosol | 1.1.1.85 | WP_045089322.1 | -
2-Oxo-4-methyl-3-carboxypentanoate decarboxylation | 3-Carboxy-4-methyl-2-oxopentanoate + H+ → 4-Methyl-2-oxopentanoate + CO2 | cytosol | 1.1.1.85 | WP_045089322.1 (can also be spontaneous) | -
3-isopropylmalate dehydratase | 3-Carboxy-2-hydroxy-4-methylpentanoate ⇌ 2-Isopropylmaleate + H2O | cytosol | 4.2.1.33 | WP_053826516.1 or (WP_053826515.1 and WP_053826516.1) | -
L-threonine deaminase | L-Threonine → 2-Oxobutanoate + Ammonium | cytosol | 4.3.1.19 | WP_053826682.1 | -
2-aceto-2-hydroxybutanoate synthase | 2-Oxobutanoate + H+ + Pyruvate → (S)-2-Aceto-2-hydroxybutanoate + CO2 | cytosol | 2.2.1.6 | (WP_045089324.1 and WP_082057344.1) or (WP_053825992.1 and WP_082057344.1) | -
Ketol-acid reductoisomerase (2-Acetolactate) | (S)-2-Aceto-2-hydroxybutanoate + H+ + NADPH ⇌ (R)-2,3-Dihydroxy-3-methylpentanoate + NADP+ | cytosol | 1.1.1.86 | - | -
Dihydroxy-acid dehydratase (2,3-dihydroxy-3-methylpentanoate) | (R)-2,3-Dihydroxy-3-methylpentanoate → (S)-3-Methyl-2-oxopentanoate + H2O | cytosol | 4.2.1.9 | WP_045089323.1 or WP_053826014.1 | -

Genes: WP_045089324.1, WP_082057344.1, WP_053825992.1, WP_045089323.1, WP_053826014.1, WP_053827012.1, WP_045089322.1, WP_053826516.1, WP_053826515.1, WP_045089318.1, WP_045089321.1, WP_053826682.1